Organism: Mus musculus
Category: Metabolic

Reactions and transport:
1. NADH + Dihydroxyacetone phosphate + Hydrogen Ion => NAD + Glycerol 3-phosphate; enzyme: Glycerol-3-phosphate dehydrogenase [NAD(+)], cytoplasmic (Gpd1)
2. Tetradecanoyl-CoA + Glycerol 3-phosphate => Coenzyme A + LPA(14:0/0:0); enzyme: Glycerol-3-phosphate acyltransferase 1, mitochondrial (Gpam)
3. Transport: LPA(14:0/0:0) [Mitochondrial Outer Membrane] => LPA(14:0/0:0) [Endoplasmic Reticulum Membrane]
4. Stearoyl-CoA + LPA(14:0/0:0) => Coenzyme A + PA(14:0/18:0); enzyme: 1-acyl-sn-glycerol-3-phosphate acyltransferase beta (Agpat2)
5. Water + PA(14:0/18:0) => DG(14:0/18:0/0:0) + Phosphate; enzyme: Phosphatidate phosphatase LPIN1 (Lpin1)
6. Clupanodonoyl-CoA + DG(14:0/18:0/0:0) => Coenzyme A + TG(14:0/18:0/22:5(7Z,10Z,13Z,16Z,19Z)); enzyme: Diacylglycerol O-acyltransferase 1 (Dgat1)

Linked pathways:
Glycolysis via Dihydroxyacetone phosphate

Proteins:
Diacylglycerol O-acyltransferase 1 (Dgat1, Q9Z2A7); Glycerol-3-phosphate acyltransferase 1, mitochondrial (Gpam, Q61586); Phosphatidate phosphatase LPIN1 (Lpin1, Q91ZP3); 1-acyl-sn-glycerol-3-phosphate acyltransferase beta (Agpat2, Q8K3K7); Glycerol-3-phosphate dehydrogenase [NAD(+)], cytoplasmic (Gpd1, P13707)

Metabolites:
Clupanodonoyl-CoA; Coenzyme A; DG(14:0/18:0/0:0); Dihydroxyacetone phosphate; Glycerol 3-phosphate; Hydrogen Ion; LPA(14:0/0:0); NAD; NADH; PA(14:0/18:0); Phosphate; Stearoyl-CoA; TG(14:0/18:0/22:5(7Z,10Z,13Z,16Z,19Z)); Tetradecanoyl-CoA; Water

Description:
A triglyceride (TG, triacylglycerol, TAG, or triacylglyceride) is an ester derived from glycerol and three fatty acids. Triglycerides are the main constituents of body fat in humans and other animals, as well as vegetable fat. They are also present in the blood to enable the bidirectional transference of adipose fat and blood glucose from the liver, and are a major component of human skin oils (Wikipedia). De novo biosynthesis of triglycerides is also known as the phosphatidic acid pathway, and it is mainly associated with the liver and adipose tissue. All membrane-localized enzymes are coloured dark green in the image. First, dihydroxyacetone phosphate (or glycerone phosphate) from glycolysis is used by the cytosolic enzyme glycerol-3-phosphate dehydrogenase [NAD(+)] to synthesize sn-glycerol 3-phosphate. Second, the mitochondrial outer membrane enzyme glycerol-3-phosphate acyltransferase esterifies an acyl-group to the sn-1 position of sn-glycerol 3-phosphate to form 1-acyl-sn-glycerol 3-phosphate (lysophosphatidic acid or LPA). The next three steps are localized to the endoplasmic reticulum membrane. The enzyme 1-acyl-sn-glycerol-3-phosphate acyltransferase converts LPA into phosphatidic acid (1,2-diacyl-sn-glycerol 3-phosphate) by esterifying an acyl-group to the sn-2 position of the glycerol backbone. Next, magnesium-dependent phosphatidate phosphatase catalyzes the conversion of phosphatidic acid into diacylglycerol. Last, the enzyme diacylglycerol O-acyltransferase synthesizes triacylglycerol from diacylglycerol and a fatty acyl-CoA.

Pathway: De Novo Triacylglycerol Biosynthesis TG(14:0/18:0/22:5(7Z,10Z,13Z,16Z,19Z)) (SMP0064056, PW065066)